One subsystem of Path2Models BMID000000142812, a genome-scale metabolic model of Chlamydia trachomatis E/SotonE4: 1 reaction and 1 gene.
The model assigns no subsystems; reactions are grouped by the KEGG pathway of their KEGG reaction, so a group may be only a fragment of its pathway. Arrows are two-way because the pipeline did not curate directions.

1. delta2-isopentenyl-diphosphate:tRNA isopentenyltransferase, EC 2.5.1.75, 2.5.1.8
   Dimethylallyl diphosphate + polynucleotide <=> diphosphate(3-) + tRNA containing 6-isopentenyladenosine  (intracellular)
   Genes: SOTONE4_00818
   KEGG R01122

Subsystem: Zeatin biosynthesis